One subsystem of blankName (saracardoso/Metabolic_Models), a genome-scale metabolic model of Homo sapiens: 45 reactions and 55 genes.

- alpha-tocotrienol + H+ + NADPH + O2 => 13-hydroxy-alpha-tocotrienol + H2O + NADP+ in the cytosol. MAR06426 (EC 1.14.13.30), encoded by CYP4F11 or CYP4F22 or CYP4F2 or CYP4F8 or CYP4F3. PMID 11997390, 10191290, 12368403, 11997390, 10191290, 12368403.
- 13-hydroxy-alpha-tocotrienol + H+ + 2 NADPH + 2 O2 => 13-carboxy-alpha-tocotrienol + 3 H2O + 2 NADP+ in the cytosol. MAR06428 (EC 1.14.13.30), encoded by CYP4F11 or CYP4F22 or CYP4F2 or CYP4F8 or CYP4F3. PMID 10191290, 11997390, 12368403, 11997390, 12368403, 10191290.
- alpha-tocotrienol + H+ + NADPH + O2 => 13-hydroxy-alpha-tocotrienol + H2O + NADP+ in the endoplasmic reticulum. MAR06427 (EC 1.14.13.30), encoded by CYP4F11 or CYP4F22 or CYP4F2 or CYP4F8 or CYP4F3. PMID 11997390, 10191290, 12368403, 11997390, 10191290, 12368403. Closed in the default model.
- 13-hydroxy-alpha-tocotrienol + H+ + 2 NADPH + 2 O2 => 13-carboxy-alpha-tocotrienol + 3 H2O + 2 NADP+ in the endoplasmic reticulum. MAR06429 (EC 1.14.13.30), encoded by CYP4F11 or CYP4F22 or CYP4F2 or CYP4F8 or CYP4F3. PMID 10191290, 11997390, 12368403, 11997390, 12368403, 10191290. Closed in the default model.
- 13-carboxy-alpha-tocotrienol + ATP + CoA + 2 H2O + NAD+ => 11-carboxy-alpha-tocotrienol + AMP + 2 H+ + NADH + PPi + propanoyl-CoA in the mitochondria. MAR06432 (EC 1.1.1.35, 1.3.3.6, 2.3.1.154, 2.3.1.16, 3.1.2.2, 4.2.1.17, 5.1.99.4, 6.2.1.-), encoded by ACAA1 or HSD17B10 or HADHA or ACOX3 or ACOT7 or ACOT8 or ACOT2 or ECHS1 or SLC27A1 or HSD17B4 or BAAT or HADHB or HADH or SLC27A2 or SLC27A3 or AASDH or ACOX1 or ACSF2 or SLC27A4 or ACAA2 or ACSF3 or ACOT4 or ACOT1 or AMACR.
- 11-carboxy-alpha-tocotrienol + ATP + CoA + 2 H2O + NAD+ + O2 => 9-carboxy-alpha-tocotrienol + acetyl-CoA + AMP + 2 H+ + H2O2 + NADH + PPi in the mitochondria. MAR06433 (EC 1.1.1.35, 1.3.1.34, 1.3.3.6, 2.3.1.16, 3.1.2.2, 3.1.2.27, 4.2.1.17, 5.1.99.4, 5.3.3.8, 6.2.1.-), encoded by ACAA1 or HSD17B10 or HADHA or ACOX3 or ACOT7 or ACOT8 or DECR1 or ACOT2 or ECHS1 or SLC27A1 or HSD17B4 or BAAT or HADHB or HADH or SLC27A2 or SLC27A3 or AASDH or ACOX1 or ACSF2 or SLC27A4 or ACAA2 or ECI1 or ACSF3 or ACOT4 or ACOT1 or ECI2 or AMACR or DECR2.
- 9-carboxy-alpha-tocotrienol + ATP + CoA + 2 H2O + NAD+ => 7-carboxy-alpha-tocotrienol + AMP + 2 H+ + NADH + PPi + propanoyl-CoA in the mitochondria. MAR06434, no gene assigned.
- 7-carboxy-alpha-tocotrienol + ATP + CoA + 2 H2O + O2 => 5-carboxy-alpha-chromanol + acetyl-CoA + AMP + H+ + H2O2 + PPi in the mitochondria. MAR06435 (EC 1.1.1.35, 1.3.1.34, 1.3.3.6, 2.3.1.16, 3.1.2.2, 3.1.2.27, 4.2.1.17, 5.1.99.4, 5.3.3.8, 6.2.1.-), encoded by ACAA1 or HSD17B10 or HADHA or ACOX3 or ACOT7 or ACOT8 or DECR1 or ACOT2 or ECHS1 or SLC27A1 or HSD17B4 or BAAT or HADHB or HADH or SLC27A2 or SLC27A3 or AASDH or ACOX1 or ACSF2 or SLC27A4 or ACAA2 or ECI1 or ACSF3 or ACOT4 or ACOT1 or ECI2 or AMACR or DECR2.
- 5-carboxy-alpha-chromanol + ATP + CoA + 2 H2O + NAD+ + O2 => 3-carboxy-alpha-chromanol + AMP + 2 H+ + H2O2 + NADH + PPi + propanoyl-CoA in the mitochondria. MAR06436 (EC 1.1.1.35, 1.3.3.6, 2.3.1.154, 2.3.1.16, 3.1.2.2, 4.2.1.17, 5.1.99.4, 6.2.1.-), encoded by ACAA1 or HSD17B10 or HADHA or ACOX3 or ACOT7 or ACOT8 or ACOT2 or ECHS1 or SLC27A1 or HSD17B4 or BAAT or HADHB or HADH or SLC27A2 or SLC27A3 or AASDH or ACOX1 or ACSF2 or SLC27A4 or ACAA2 or ACSF3 or ACOT4 or ACOT1 or AMACR.
- gamma-tocotrienol + H+ + NADPH + O2 => 13-hydroxy-gamma-tocotrienol + H2O + NADP+ in the cytosol. MAR06441 (EC 1.14.13.30), encoded by CYP4F11 or CYP4F22 or CYP4F2 or CYP4F8 or CYP4F3. PMID 11997390, 10191290, 12368403, 11997390, 10191290, 12368403. Closed in the default model.
- 13-hydroxy-gamma-tocotrienol + H+ + 2 NADPH + 2 O2 => 13-carboxy-gamma-tocotrienol + 3 H2O + 2 NADP+ in the cytosol. MAR06443 (EC 1.14.13.30), encoded by CYP4F11 or CYP4F22 or CYP4F2 or CYP4F8 or CYP4F3. PMID 11997390, 10191290, 12368403, 11997390, 10191290, 12368403. Closed in the default model.
- gamma-tocotrienol + H+ + NADPH + O2 => 13-hydroxy-gamma-tocotrienol + H2O + NADP+ in the endoplasmic reticulum. MAR06442 (EC 1.14.13.30), encoded by CYP4F11 or CYP4F22 or CYP4F2 or CYP4F8 or CYP4F3. PMID 11997390, 10191290, 12368403, 11997390, 10191290, 12368403. Closed in the default model.
- 13-hydroxy-gamma-tocotrienol + H+ + 2 NADPH + 2 O2 => 13-carboxy-gamma-tocotrienol + 3 H2O + 2 NADP+ in the endoplasmic reticulum. MAR06444 (EC 1.14.13.30), encoded by CYP4F11 or CYP4F22 or CYP4F2 or CYP4F8 or CYP4F3. PMID 11997390, 10191290, 12368403, 11997390, 10191290, 12368403. Closed in the default model.
- 13-carboxy-gamma-tocotrienol + ATP + CoA + 2 H2O + NAD+ => 11-carboxy-gamma-tocotrienol + AMP + 2 H+ + NADH + PPi + propanoyl-CoA in the mitochondria. MAR06447, no gene assigned. Closed in the default model.
- 11-carboxy-gamma-tocotrienol + ATP + CoA + 2 H2O + NAD+ + O2 => 9-carboxy-gamma-tocotrienol + acetyl-CoA + AMP + 2 H+ + H2O2 + NADH + PPi in the mitochondria. MAR06448 (EC 1.1.1.35, 1.3.1.34, 1.3.3.6, 2.3.1.16, 3.1.2.2, 3.1.2.27, 4.2.1.17, 5.1.99.4, 5.3.3.8, 6.2.1.-), encoded by ACAA1 or HSD17B10 or HADHA or ACOX3 or ACOT7 or ACOT8 or DECR1 or ACOT2 or ECHS1 or SLC27A1 or HSD17B4 or BAAT or HADHB or HADH or SLC27A2 or SLC27A3 or AASDH or ACOX1 or ACSF2 or SLC27A4 or ACAA2 or ECI1 or ACSF3 or ACOT4 or ACOT1 or ECI2 or AMACR or DECR2. Closed in the default model.
- 9-carboxy-gamma-tocotrienol + ATP + CoA + 2 H2O + NAD+ => 7-carboxy-gamma-tocotrienol + AMP + 2 H+ + NADH + PPi + propanoyl-CoA in the mitochondria. MAR06450 (EC 1.1.1.35, 1.3.3.6, 2.3.1.154, 2.3.1.16, 3.1.2.2, 4.2.1.17, 5.1.99.4, 6.2.1.-), encoded by ACAA1 or HSD17B10 or HADHA or ACOX3 or ACOT7 or ACOT8 or ACOT2 or ECHS1 or SLC27A1 or HSD17B4 or BAAT or HADHB or HADH or SLC27A2 or SLC27A3 or AASDH or ACOX1 or ACSF2 or SLC27A4 or ACAA2 or ACSF3 or ACOT4 or ACOT1 or AMACR. Closed in the default model.
- 7-carboxy-gamma-tocotrienol + ATP + CoA + 2 H2O + O2 => 5-carboxy-gamma-chromanol + acetyl-CoA + AMP + H+ + H2O2 + PPi in the mitochondria. MAR06451 (EC 1.1.1.35, 1.3.1.34, 1.3.3.6, 2.3.1.16, 3.1.2.2, 3.1.2.27, 4.2.1.17, 5.1.99.4, 5.3.3.8, 6.2.1.-), encoded by ACAA1 or HSD17B10 or HADHA or ACOX3 or ACOT7 or ACOT8 or DECR1 or ACOT2 or ECHS1 or SLC27A1 or HSD17B4 or BAAT or HADHB or HADH or SLC27A2 or SLC27A3 or AASDH or ACOX1 or ACSF2 or SLC27A4 or ACAA2 or ECI1 or ACSF3 or ACOT4 or ACOT1 or ECI2 or AMACR or DECR2. Closed in the default model.
- 5-carboxy-gamma-chromanol + ATP + CoA + 2 H2O + NAD+ + O2 => AMP + gamma-carboxyethyl-hydroxychroman + 2 H+ + H2O2 + NADH + PPi + propanoyl-CoA in the mitochondria. MAR06453 (EC 1.1.1.35, 1.3.3.6, 2.3.1.154, 2.3.1.16, 3.1.2.2, 4.2.1.17, 5.1.99.4, 6.2.1.-), encoded by ACAA1 or HSD17B10 or HADHA or ACOX3 or ACOT7 or ACOT8 or ACOT2 or ECHS1 or SLC27A1 or HSD17B4 or BAAT or HADHB or HADH or SLC27A2 or SLC27A3 or AASDH or ACOX1 or ACSF2 or SLC27A4 or ACAA2 or ACSF3 or ACOT4 or ACOT1 or AMACR.
- 5-nitro-gamma-tocopherol <=> gamma-tocopheroxyl-radical + nitrite in the cytosol. MAR06459, no gene assigned. PMID 11890747, 9789014.
- gamma-tocopheroxyl-radical + H+ <=> gamma-tocopherol in the cytosol. MAR06456, no gene assigned. PMID 9789014.
- 5-nitro-gamma-tocopherol + H2O <=> gamma-tocopherol + H+ + peroxynitrite in the cytosol. MAR06460, no gene assigned. PMID 11890747.
- gamma-tocopherol + H+ + NADPH + O2 => 13-hydroxy-gamma-tocopherol + H2O + NADP+ in the cytosol. MAR06464 (EC 1.14.13.30), encoded by CYP4F11 or CYP4F22 or CYP4F2 or CYP4F8 or CYP4F3. PMID 11997390.
- 13-hydroxy-gamma-tocopherol + H+ + 2 NADPH + 2 O2 => 13-carboxy-gamma-tocopherol + 3 H2O + 2 NADP+ in the cytosol. MAR06466 (EC 1.14.13.30), encoded by CYP4F11 or CYP4F22 or CYP4F2 or CYP4F8 or CYP4F3. PMID 11997390.
- gamma-tocopheroxyl-radical + H2O => 8alpha-hydroxy-gamma-tocopherone + H+ in the cytosol. RE3636C (EC 1.3.3.6), no gene assigned. PMID 10385606, 11722951, 9789014. Closed in the default model.
- 8alpha-hydroxy-gamma-tocopherone => gamma-tocopheroxyl-radical + hydroxide in the cytosol. MAR06457, no gene assigned. PMID 10385606, 9789014, 11722951. Closed in the default model.
- gamma-tocopherol + H+ + NADPH + O2 => 13-hydroxy-gamma-tocopherol + H2O + NADP+ in the endoplasmic reticulum. MAR06465 (EC 1.14.13.30), encoded by CYP4F11 or CYP4F22 or CYP4F2 or CYP4F8 or CYP4F3. PMID 11997390. Closed in the default model.
- 13-hydroxy-gamma-tocopherol + H+ + 2 NADPH + 2 O2 => 13-carboxy-gamma-tocopherol + 3 H2O + 2 NADP+ in the endoplasmic reticulum. MAR06467 (EC 1.14.13.30), encoded by CYP4F11 or CYP4F22 or CYP4F2 or CYP4F8 or CYP4F3. PMID 11997390. Closed in the default model.
- 13-carboxy-gamma-tocopherol + ATP + CoA + 2 H2O + NAD+ + O2 => 11-carboxy-gamma-chromanol + AMP + 2 H+ + H2O2 + NADH + PPi + propanoyl-CoA in the mitochondria. MAR06470, no gene assigned.
- 11-carboxy-gamma-chromanol + ATP + CoA + 2 H2O + NAD+ + O2 => 9-carboxy-gamma-chromanol + acetyl-CoA + AMP + 2 H+ + H2O2 + NADH + PPi in the mitochondria. MAR06471 (EC 1.1.1.35, 1.3.3.6, 2.3.1.154, 2.3.1.16, 3.1.2.2, 4.2.1.17, 5.1.99.4, 6.2.1.-), encoded by ACAA1 or HSD17B10 or HADHA or ACOX3 or ACOT7 or ACOT8 or ACOT2 or ECHS1 or SLC27A1 or HSD17B4 or BAAT or HADHB or HADH or SLC27A2 or SLC27A3 or AASDH or ACOX1 or ACSF2 or SLC27A4 or ACAA2 or ACSF3 or ACOT4 or ACOT1 or AMACR.
- 9-carboxy-gamma-chromanol + ATP + CoA + 2 H2O + NAD+ + O2 => 7-carboxy-gamma-chromanol + AMP + 2 H+ + H2O2 + NADH + PPi + propanoyl-CoA in the mitochondria. MAR06472 (EC 1.1.1.35, 1.3.3.6, 2.3.1.154, 2.3.1.16, 3.1.2.2, 4.2.1.17, 5.1.99.4, 6.2.1.-), encoded by ACAA1 or HSD17B10 or HADHA or ACOX3 or ACOT7 or ACOT8 or ACOT2 or ECHS1 or SLC27A1 or HSD17B4 or BAAT or HADHB or HADH or SLC27A2 or SLC27A3 or AASDH or ACOX1 or ACSF2 or SLC27A4 or ACAA2 or ACSF3 or ACOT4 or ACOT1 or AMACR.
- 7-carboxy-gamma-chromanol + ATP + CoA + 2 H2O + NAD+ + O2 => 5-carboxy-gamma-chromanol + acetyl-CoA + AMP + 2 H+ + H2O2 + NADH + PPi in the mitochondria. MAR06473 (EC 1.1.1.35, 1.3.3.6, 2.3.1.154, 2.3.1.16, 3.1.2.2, 4.2.1.17, 5.1.99.4, 6.2.1.-), encoded by ACAA1 or HSD17B10 or HADHA or ACOX3 or ACOT7 or ACOT8 or ACOT2 or ECHS1 or SLC27A1 or HSD17B4 or BAAT or HADHB or HADH or SLC27A2 or SLC27A3 or AASDH or ACOX1 or ACSF2 or SLC27A4 or ACAA2 or ACSF3 or ACOT4 or ACOT1 or AMACR.
- alpha-tocopherol + H+ + NADPH + O2 => 13-hydroxy-alpha-tocopherol + H2O + NADP+ in the cytosol. MAR06476 (EC 1.14.13.30), encoded by CYP4F11 or CYP4F22 or CYP4F2 or CYP4F8 or CYP4F3. PMID 11997390.
- 13-hydroxy-alpha-tocopherol + H+ + 2 NADPH + 2 O2 => 13-carboxy-alpha-tocopherol + 3 H2O + 2 NADP+ in the cytosol. MAR06478 (EC 1.14.13.30), encoded by CYP4F11 or CYP4F22 or CYP4F2 or CYP4F8 or CYP4F3. PMID 11997390.
- alpha-tocopheryl hydroquinone [cytosol] + ubiquinone [mitochondria] => alpha-tocopheryl quinone [cytosol] + ubiquinol [mitochondria]. MAR06500, no gene assigned. PMID 9223282, 9223282. Closed in the default model.
- alpha-tocopherol + H+ + NADPH + O2 => 13-hydroxy-alpha-tocopherol + H2O + NADP+ in the endoplasmic reticulum. MAR06477 (EC 1.14.13.30), encoded by CYP4F11 or CYP4F22 or CYP4F2 or CYP4F8 or CYP4F3. PMID 11997390. Closed in the default model.
- 13-hydroxy-alpha-tocopherol + H+ + 2 NADPH + 2 O2 => 13-carboxy-alpha-tocopherol + 3 H2O + 2 NADP+ in the endoplasmic reticulum. MAR06479 (EC 1.14.13.30), encoded by CYP4F11 or CYP4F22 or CYP4F2 or CYP4F8 or CYP4F3. PMID 11997390. Closed in the default model.
- 13-carboxy-alpha-tocopherol + ATP + CoA + 2 H2O + NAD+ + O2 => 11-carboxy-alpha-chromanol + AMP + 2 H+ + H2O2 + NADH + PPi + propanoyl-CoA in the mitochondria. MAR06482, no gene assigned.
- 11-carboxy-alpha-chromanol + ATP + CoA + 2 H2O + NAD+ + O2 => 9-carboxy-alpha-chromanol + acetyl-CoA + AMP + 2 H+ + H2O2 + NADH + PPi in the mitochondria. MAR06484 (EC 1.1.1.35, 1.3.3.6, 2.3.1.154, 2.3.1.16, 3.1.2.2, 4.2.1.17, 5.1.99.4, 6.2.1.-), encoded by ACAA1 or HSD17B10 or HADHA or ACOX3 or ACOT7 or ACOT8 or ACOT2 or ECHS1 or SLC27A1 or HSD17B4 or BAAT or HADHB or HADH or SLC27A2 or SLC27A3 or AASDH or ACOX1 or ACSF2 or SLC27A4 or ACAA2 or ACSF3 or ACOT4 or ACOT1 or AMACR.
- 9-carboxy-alpha-chromanol + ATP + CoA + 2 H2O + NAD+ + O2 => 7-carboxy-alpha-chromanol + AMP + 2 H+ + H2O2 + NADH + PPi + propanoyl-CoA in the mitochondria. MAR06486 (EC 1.1.1.35, 1.3.3.6, 2.3.1.154, 2.3.1.16, 3.1.2.2, 4.2.1.17, 5.1.99.4, 6.2.1.-), encoded by ACAA1 or HSD17B10 or HADHA or ACOX3 or ACOT7 or ACOT8 or ACOT2 or ECHS1 or SLC27A1 or HSD17B4 or BAAT or HADHB or HADH or SLC27A2 or SLC27A3 or AASDH or ACOX1 or ACSF2 or SLC27A4 or ACAA2 or ACSF3 or ACOT4 or ACOT1 or AMACR.
- 7-carboxy-alpha-chromanol + ATP + CoA + 2 H2O + NAD+ + O2 => 5-carboxy-alpha-chromanol + acetyl-CoA + AMP + 2 H+ + H2O2 + NADH + PPi in the mitochondria. MAR06488, no gene assigned.
- alpha-tocopheryl hydroquinone + ubiquinone => alpha-tocopheryl quinone + ubiquinol in the cytosol. RE2327C (EC 1.14.99.10), no gene assigned. PMID 9223282. Closed in the default model.
- gamma-carboxyethyl-hydroxychroman + UDP-glucuronate => gamma-CEHC-glucuronide + UDP in the cytosol. MAR06490 (EC 2.4.1.17), encoded by UGT2B10 or UGT2A3 or UGT2B28 or UGT3A1 or UGT2B4 or UGT1A6 or UGT3A2 or UGT2B7 or UGT2A1 or UGT2B15 or UGT2B17 or UGT2B11 or UGT1A5 or UGT1A9 or UGT1A1 or UGT1A8 or UGT1A10 or UGT1A3 or UGT1A7 or UGT1A4. PMID 10191290. Closed in the default model.
- gamma-CEHC-glucuronide + H2O <=> gamma-carboxyethyl-hydroxychroman + glucuronate + H+ in the cytosol. MAR06492 (EC 3.2.1.31), encoded by KL or GUSB. PMID 10191290, 10191290.
- 3-carboxy-alpha-chromanol + UDP-glucuronate => alpha-CEHC-glucuronide + UDP in the cytosol. MAR06495 (EC 2.4.1.17), encoded by UGT2B10 or UGT2A3 or UGT2B28 or UGT3A1 or UGT2B4 or UGT1A6 or UGT3A2 or UGT2B7 or UGT2A1 or UGT2B15 or UGT2B17 or UGT2B11 or UGT1A5 or UGT1A9 or UGT1A1 or UGT1A8 or UGT1A10 or UGT1A3 or UGT1A7 or UGT1A4. PMID 10191290. Closed in the default model.
- alpha-CEHC-glucuronide + H2O => 3-carboxy-alpha-chromanol + glucuronate + H+ in the cytosol. MAR06496 (EC 3.2.1.31), encoded by KL or GUSB. PMID 10191290, 11818531, 11087858, 10690708. Closed in the default model.

Genes: CYP4F11, CYP4F22, CYP4F2, CYP4F8, CYP4F3, ACAA1, HSD17B10, HADHA, ACOX3, ACOT7, ACOT8, ACOT2, ECHS1, SLC27A1, HSD17B4, BAAT, HADHB, HADH, SLC27A2, SLC27A3, AASDH, ACOX1, ACSF2, SLC27A4, ACAA2, ACSF3, ACOT4, ACOT1, AMACR, DECR1, ECI1, ECI2, DECR2, UGT2B10, UGT2A3, UGT2B28, UGT3A1, UGT2B4, UGT1A6, UGT3A2, UGT2B7, UGT2A1, UGT2B15, UGT2B17, UGT2B11, UGT1A5, UGT1A9, UGT1A1, UGT1A8, UGT1A10, UGT1A3, UGT1A7, UGT1A4, KL, GUSB

Subsystem: Vitamin E metabolism